Folate biosynthesis in Chlamydomonas reinhardtii
Subsystem of iCre1355_auto (FarukEfe/McMasterU-iGEM-2025-Modelling), a genome-scale metabolic model of Chlamydomonas reinhardtii. It holds 19 reactions and 15 genes.

- ATP + 10-Formyltetrahydrofolate + L-Glutamate → ADP + Phosphate + 10-Formyltetrahydrofolyl L-glutamate in the mitochondria. 10-Formyltetrahydrofolate:L-glutamate ligase (ADP-forming) (EC 6.3.2.17), encoded by Cre05.g239100.t1.1 or Cre05.g239067.t1.1.
- chorismate + L-Glutamine → 4-Amino-4-deoxychorismate + L-Glutamate in the cytosol. chorismate:L-glutamine aminotransferase (EC 2.6.1.85), encoded by Cre14.g620300.t1.2 and Cre03.g181400.t1.1.
- 4-Amino-4-deoxychorismate → 4-Aminobenzoate + Pyruvate + H+ in the cytosol. 4-amino-4-deoxychorismate pyruvate-lyase (EC 4.1.3.38), encoded by Cre13.g576400.t1.2.
- 2-Amino-4-hydroxy-6-hydroxymethyl-7,8-dihydropteridine + 4-Aminobenzoate → Dihydropteroate + H2O in the cytosol. 2-Amino-4-hydroxy-6-hydroxymethyl-7,8-dihydropteridine:4-aminobenzoate 2-amino-4-hydroxydihydropteridine-6-methenyltransferase, encoded by Cre10.g428550.t1.2.
- ATP + Dihydropteroate + L-Glutamate → ADP + Phosphate + 7,8-Dihydrofolate + H+ in the cytosol. 7,8-dihydropteroate:L-glutamate ligase (ADP-forming) (EC 6.3.2.12, 6.3.2.17), encoded by Cre03.g176800.t1.1.
- 2-Amino-7,8-dihydro-4-hydroxy-6-(diphosphooxymethyl)pteridine + 4-Aminobenzoate → Diphosphate + Dihydropteroate + H+ in the cytosol. 2-Amino-4-hydroxy-6-hydroxymethyl-7,8-dihydropteridine-diphosphate:4-aminobenzoate 2-amino-4-hydroxydihydropteridine-6-methenyltransferase (EC 2.5.1.15), encoded by Cre10.g428550.t1.2.
- ATP + 10-Formyltetrahydrofolate + L-Glutamate → ADP + Phosphate + 10-Formyltetrahydrofolyl L-glutamate in the cytosol. 10-Formyltetrahydrofolate:L-glutamate ligase (ADP-forming) (EC 6.3.2.17), encoded by Cre03.g176800.t1.1.
- ATP + 5,6,7,8-Tetrahydrofolate + L-Glutamate → ADP + Phosphate + Tetrahydrofolyl-[Glu](2) in the cytosol. Tetrahydrofolate:L-glutamate gamma-ligase (ADP-forming) (EC 6.3.2.17), encoded by Cre03.g176800.t1.1.
- Tetrahydrofolyl-[Glu](2) + H2O → L-Glutamate + 5,6,7,8-Tetrahydrofolate + H+ in the cytosol. gamma-glutamyl hydrolase (EC 3.4.17.11), encoded by Cre06.g275050.t1.1.
- Folate + NADH + H+ → 7,8-Dihydrofolate + NAD+ in the cytosol. Dihydrofolate:NAD+ oxidoreductase (EC 1.5.1.3), encoded by Cre17.g715900.t1.2.
- GTP + H2O → 2-Amino-4-hydroxy-6-(erythro-1,2,3-trihydroxypropyl)dihydropteridinetriphosphate + Formate + 2 H+ in the cytosol. GTP 7,8-8,9-dihydrolase (EC 3.5.4.16), encoded by Cre09.g393913.t1.1.
- 2-Amino-4-hydroxy-6-(erythro-1,2,3-trihydroxypropyl)dihydropteridinetriphosphate + 3 H2O → 2-Amino-4-hydroxy-6-(D-erythro-1,2,3-trihydroxypropyl)-7,8-dihydropteridine + 3 Phosphate + H+ in the cytosol. 2-Amino-4-hydroxy-6-(erythro-1,2,3-trihydroxypropyl) dihydropteridine triphosphate phosphohydrolase (alkaline optimum) (EC 3.1.3.1), encoded by Cre05.g239850.t1.1 or Cre05.g239850.t2.1 or Cre05.g239850.t3.1.
- 2-Amino-4-hydroxy-6-(D-erythro-1,2,3-trihydroxypropyl)-7,8-dihydropteridine ⇌ Glycolaldehyde + 2-Amino-4-hydroxy-6-hydroxymethyl-7,8-dihydropteridine in the cytosol. 2-Amino-4-hydroxy-6-(D-erythro-1,2,3-trihydroxypropyl)-7,8-dihydropteridine glycolaldehyde-lyase, encoded by Cre02.g097450.t1.2.
- ATP + 2-Amino-4-hydroxy-6-hydroxymethyl-7,8-dihydropteridine → AMP + 2-Amino-7,8-dihydro-4-hydroxy-6-(diphosphooxymethyl)pteridine in the cytosol. ATP:2-amino-4-hydroxy-6-hydroxymethyl-7,8-dihydropteridine 6'-pyrophosphotransferase, encoded by Cre09.g393913.t1.1.
- 2-Amino-4-hydroxy-6-(erythro-1,2,3-trihydroxypropyl)dihydropteridinetriphosphate + H2O → Dihydroneopterin phosphate + Diphosphate in the cytosol. Dihydroneopterin triphosphate pyrophosphatase (EC 3.6.1.67), encoded by Cre03.g184400.t1.2.
- Dihydroneopterin phosphate + H2O → 2-Amino-4-hydroxy-6-(D-erythro-1,2,3-trihydroxypropyl)-7,8-dihydropteridine + Phosphate in the cytosol. Dihydroneopterin monophosphate dephosphorylase (EC 3.6.1, 3.6.1.-), encoded by Cre03.g184400.t1.2.
- Folate + 2 NADH + 2 H+ → 5,6,7,8-Tetrahydrofolate + 2 NAD+ in the cytosol. 5,6,7,8-Tetrahydrofolate:NAD+ oxidoreductase (EC 1.5.1.3), encoded by Cre17.g715900.t1.2.
- Folate + 2 NADPH + 2 H+ → 5,6,7,8-Tetrahydrofolate + 2 NADP+ in the cytosol. 5,6,7,8-Tetrahydrofolate:NADP+ oxidoreductase (EC 1.5.1.3), encoded by Cre17.g715900.t1.2.
- ATP + 5,6,7,8-Tetrahydrofolate + L-Glutamate → ADP + Phosphate + Tetrahydrofolyl-[Glu](2) in the mitochondria. Tetrahydrofolate:L-glutamate gamma-ligase (ADP-forming), encoded by Cre05.g239067.t1.1.